Nucleotide interconversion in Streptococcus mutans TCI 249
Subsystem of AGORA2 Streptococcus mutans TCI 249, a genome-scale metabolic model of Streptococcus mutans TCI 249, version 2.01. It holds 49 reactions and 49 genes.

- AMP + ATP ⇌ 2 ADP in the cytosol. Adenylate Kinase (EC 2.7.4.3), encoded by I6L88_RS07980 or KAS_RS0108835.
- ATP → 3,5-cyclic AMP(1-) + Diphosphate in the cytosol. Adenylate Cyclase (EC 4.6.1.1), encoded by (I6L88_RS04170 or KAS_RS0104765) or (KAS_RS0104765 or I6L88_RS04170).
- ADPribose + H2O → AMP + 2 H+ + alpha-D-Ribose 5-phosphate in the cytosol. ADPribose Diphosphatase (EC 3.6.1.13), encoded by WP_002263556.1 or KAS_RS0106335 or I6L88_RS01585 or KAS_RS0107310.
- L-aspartate + GTP + IMP → N6-(1,2-Dicarboxyethyl)-AMP + GDP + 2 H+ + phosphate in the cytosol. Adenylosuccinate Synthase (EC 6.3.4.4), encoded by WP_002262728.1 or KAS_RS0101205.
- H2O + adenosine 3,5-bismonophosphate(4-) → AMP + phosphate in the cytosol. 3, 5-Bisphosphate Nucleotidase (EC 3.1.3.7, 3.1.3.97), no gene assigned.
- ATP + Cytidine → ADP + CMP + H+ in the cytosol. ATPcytidine 5-Phosphotransferase (EC 2.7.1.213, 2.7.1.48), encoded by KAS_RS0106220 or WP_002264340.1.
- Cytidine + GTP → CMP + GDP + H+ in the cytosol. cytidine kinase (GTP) (EC 2.7.1.213, 2.7.1.48), encoded by KAS_RS0106220 or WP_002264340.1.
- Cytidine + ITP(3-) → CMP + H+ + IDP(3-) in the cytosol. ITPcytidine 5-phosphotransferase (EC 2.7.4.14), encoded by WP_002266688.1 or KAS_RS0103165.
- ATP + CMP ⇌ ADP + CDP in the cytosol. Cytidylate Kinase (CMP) (EC 2.7.4.14, 2.7.4.25), encoded by KAS_RS0103165 or WP_002266688.1.
- CDP + Reduced thioredoxin → dCDP + H2O + Oxidized thioredoxin in the cytosol. Ribonucleoside-Diphosphate Reductase (CDP) (EC 1.17.4.1), encoded by KAS_RS0103060 and KAS_RS0103065 and KAS_RS0107900.
- ATP + dCMP ⇌ ADP + dCDP in the cytosol. Cytidylate Kinase (dCMP) (EC 2.7.4.13, 2.7.4.14, 2.7.4.25), encoded by WP_002266688.1 or KAS_RS0103165.
- ATP + dGMP ⇌ ADP + dGDP in the cytosol. Deoxyguanylate Kinase (dGMP:ATP) (EC 2.7.4.12, 2.7.4.13, 2.7.4.8), encoded by (gmk or KAS_RS0102175) or (KAS_RS0102175 or gmk).
- ATP + Deoxyuridine → ADP + dUMP + H+ in the cytosol. Deoxyuridine Kinase (ATP:Deoxyuridine) (EC 2.7.1.145, 2.7.1.21), encoded by KAS_RS0104945 or I6L88_RS03990.
- dUMP + 5,10-Methylenetetrahydrofolate → 7,8-Dihydrofolate + dTMP in the cytosol. Thymidylate Synthase (EC 2.1.1.45), encoded by KAS_RS0104250 or I6L88_RS04600.
- ATP + dTMP → ADP + dTDP in the cytosol. DTMP Kinase (EC 2.7.4.12, 2.7.4.13, 2.7.4.9), encoded by KAS_RS0107450 or tmk.
- ATP + dTDP ⇌ ADP + dTTP in the cytosol. Nucleoside-Diphosphate Kinase (ATP:dTDP) (EC 2.7.4.6), no gene assigned.
- ATP + dUMP ⇌ ADP + dUDP in the cytosol. ATP:dUMP Phosphotransferase (EC 3.2.1.18), encoded by (gmk or KAS_RS0102175) or tmk.
- Deoxyuridine + phosphate ⇌ 2-Deoxy-D-ribose 1-phosphate + uracil in the cytosol. Deoxyuridine Phosphorylase (EC 2.4.2.1, 2.4.2.2, 2.4.2.3, 2.4.2.4), encoded by (KAS_RS0105570 or KAS_RS0105580) or (WP_002273915.1 or KAS_RS0105120) or (WP_002289755.1 or WP_002264102.1 or WP_002263785.1).
- ATP + GMP ⇌ ADP + GDP in the cytosol. Guanylate Kinase (GMP:ATP) (EC 2.7.4.8), encoded by (KAS_RS0102175 or gmk) or (gmk or KAS_RS0102175).
- H2O + IMP + NAD+ → H+ + NADH + Xanthosine 5-phosphate in the cytosol. IMP Dehydrogenase (EC 1.1.1.205), encoded by KAS_RS0109545 or WP_002262457.1.
- H2O + Xanthosine 5-phosphate → phosphate + xanthosine in the cytosol. 5-Nucleotidase (XMP) (EC 3.1.3.5), encoded by WP_019319723.1 or KAS_RS0105495 or WP_032497963.1.
- phosphate + xanthosine ⇌ alpha-D-Ribose 1-phosphate + Xanthine in the cytosol. Purine-Nucleoside Phosphorylase (Xanthosine) (EC 2.4.2.-, 2.4.2.1), encoded by (KAS_RS0105570 or KAS_RS0105580) or (WP_002264102.1 or WP_002289755.1 or WP_002263785.1).
- Adenosine + phosphate ⇌ Adenine + alpha-D-Ribose 1-phosphate in the cytosol. Purine-Nucleoside Phosphorylase (Adenosine) (EC 2.4.2.1), encoded by (KAS_RS0105580 or KAS_RS0105570) or (WP_002263785.1 or WP_002264102.1 or WP_002289755.1).
- Guanosine + H2O + H+ ⇌ Ammonium + xanthosine in the cytosol. Guanosine Aminohydrolase (EC 3.5.4.15), encoded by WP_019312868.1 or KAS_RS0105715.
- H2O + Inosine → Hypoxanthine + D-ribose in the cytosol. Inosine hydrolase (EC 3.2.2.8), encoded by WP_002272917.1.
- ATP + GDP ⇌ ADP + GTP in the cytosol. Nucleoside-Diphosphate Kinase (ATP:GDP) (EC 2.7.4.6), no gene assigned.
- ATP + UDP ⇌ ADP + UTP in the cytosol. Nucleoside-Diphosphate Kinase (ATP:UDP) (EC 2.7.4.6), no gene assigned.
- ATP + Ammonium + UTP → ADP + CTP + 2 H+ + phosphate in the cytosol. CTP Synthase (NH3) (EC 6.3.4.2), encoded by KAS_RS0100435 or (KAS_RS0101510 or WP_002271220.1).
- CTP + Reduced thioredoxin → dCTP + H2O + Oxidized thioredoxin in the cytosol. ribonucleoside-triphosphate reductase (CTP) (EC 1.17.4.2), encoded by KAS_RS0109165.
- Cytidine + UTP → CMP + H+ + UDP in the cytosol. UTPcytidine 5-phosphotransferase (EC 2.7.1.48), encoded by KAS_RS0106220 or WP_002264340.1.
- Reduced thioredoxin + UTP → dUTP + H2O + Oxidized thioredoxin in the cytosol. ribonucleoside-triphosphate reductase (UTP) (EC 1.17.4.2), encoded by KAS_RS0109165.
- ATP + Nucleoside phosphate ⇌ ADP + Nucleoside diphosphate in the cytosol. ATP:nucleoside-phosphate phosphotransferase, encoded by KAS_RS0102175 or gmk.
- dAMP(2-) + H2O → 2-deoxyadenosine + phosphate in the cytosol. 5-Nucleotidase (dAMP) (EC 3.1.3.5, 3.1.3.89), encoded by WP_032497963.1 or WP_019319723.1 or KAS_RS0105495.
- 2-deoxyadenosine + H2O + H+ → Deoxyinosine + Ammonium in the cytosol. Deoxyadenosine Deaminase (EC 3.5.4.4), encoded by WP_002265184.1 or KAS_RS0105865.
- AMP + H2O → Adenosine + phosphate in the cytosol. 5-Nucleotidase (AMP) (EC 3.1.3.5), encoded by KAS_RS0105495 or WP_019319723.1 or WP_032497963.1.
- Adenosine + ATP → ADP + AMP + H+ in the cytosol. Adenosine Kinase (EC 2.7.1.20, 2.7.1.74), encoded by KAS_RS0107210 or WP_019315432.1.
- dGMP + H2O → Deoxyguanosine + phosphate in the cytosol. 5-Nucleotidase (dGMP) (EC 3.1.3.5, 3.1.3.89), encoded by WP_019319723.1 or KAS_RS0105495 or WP_032497963.1.
- GMP + H2O → Guanosine + phosphate in the cytosol. 5-Nucleotidase (GMP) (EC 3.1.3.5), encoded by KAS_RS0105495 or WP_019319723.1 or WP_032497963.1.
- ADP + Reduced thioredoxin → dADP + H2O + Oxidized thioredoxin in the cytosol. Ribonucleoside-Diphosphate Reductase (ADP) (EC 1.17.4.1), encoded by KAS_RS0107900 and KAS_RS0103065 and KAS_RS0103060.
- dATP + GMP ⇌ dADP + GDP in the cytosol. guanylate kinase (GMPdATP) (EC 2.7.4.8), encoded by gmk or KAS_RS0102175.
- ATP + dAMP(2-) ⇌ ADP + dADP in the cytosol. ATP:AMP Phosphotransferase Ec:2.7.4.11, encoded by I6L88_RS07980 or KAS_RS0108835.
- GDP + Reduced thioredoxin → dGDP + H2O + Oxidized thioredoxin in the cytosol. Ribonucleoside-Diphosphate Reductase (GDP) (EC 1.17.4.1), encoded by KAS_RS0103060 and KAS_RS0103065 and KAS_RS0107900.
- Reduced thioredoxin + UDP → dUDP + H2O + Oxidized thioredoxin in the cytosol. Ribonucleoside-Diphosphate Reductase (UDP) (EC 1.17.4.1), encoded by KAS_RS0103065 and KAS_RS0107900 and KAS_RS0103060.
- ATP + Reduced thioredoxin → dATP + H2O + Oxidized thioredoxin in the cytosol. ribonucleoside-triphosphate reductase (ATP) (EC 1.17.4.2), encoded by KAS_RS0109165.
- GTP + Reduced thioredoxin → dGTP + H2O + Oxidized thioredoxin in the cytosol. ribonucleoside-triphosphate reductase (GTP) (EC 1.17.4.2), encoded by KAS_RS0109165.
- dGTP + H2O → Deoxyguanosine + triphosphate(5-) in the cytosol. Nucleoside triphosphate tripolyhydrolase (EC 3.1.5.1), encoded by KAS_RS0103270.
- AMP + triphosphate(5-) ⇌ ADP + Diphosphate in the cytosol. adenylate kinase (Inorganic triphosphate) (EC 2.7.4.3), encoded by I6L88_RS07980 or KAS_RS0108835.
- ATP + Thymidine → ADP + dTMP + H+ in the cytosol. Thymidine Kinase (ATP:Thymidine) (EC 2.7.1.145, 2.7.1.21), encoded by I6L88_RS03990 or KAS_RS0104945.
- ATP + UMP ⇌ ADP + UDP in the cytosol. UMP Kinase (EC 2.7.4.14, 2.7.4.22, 2.7.4.4), encoded by (KAS_RS0108835 or I6L88_RS07980) or (gmk or KAS_RS0102175).